ViNE_precursor (diCenzo-GC/ViNE_Reconstruction): gluconeogenesis I
Organism: an organism or community that the file does not name
82 reactions and 182 genes.

reaction | equation | compartment | EC | gene rule | PMID
malate dehydrogenase | Leave_MAL + Leave_NAD ⇌ Leave_PROTON + Leave_OXALACETIC_ACID + Leave_NADH | C | - | Leave_MtrunA17Chr1g0167651 or Leave_MtrunA17Chr1g0187751 or Leave_MtrunA17Chr1g0197371 or Leave_MtrunA17Chr2R0100000 or Leave_MtrunA17Chr8g0334691 | -
phosphoenolpyruvate carboxykinase (ATP) | Leave_ATP + Leave_OXALACETIC_ACID → Leave_CARBON-DIOXIDE + Leave_ADP + Leave_PHOSPHO-ENOL-PYRUVATE | C | - | Leave_MtrunA17Chr1g0148101 or Leave_MtrunA17Chr7g0238121 or Leave_MtrunA17Chr3g0141011 or Leave_MtrunA17Chr2g0315891 or Leave_MtrunA17Chr8g0366821 or Leave_MtrunA17Chr4g0041131 or Leave_MtrunA17Chr1g0198921 or Leave_MtrunA17Chr8g0360571 or Leave_MtrunA17Chr0c01g0489521 or Leave_MtrunA17Chr2g0325821 or Leave_MtrunA17Chr5g0411471 | -
malate dehydrogenase (oxaloacetate-decarboxylating) | Leave_MAL + Leave_NAD → Leave_CARBON-DIOXIDE + Leave_PYRUVATE + Leave_NADH | C | - | Leave_MtrunA17Chr2g0331051 or Leave_MtrunA17Chr7g0247001 | -
glucose-6-phosphate isomerase | Leave_GLC-6-P ⇌ Leave_FRUCTOSE-6P | C | - | Leave_MtrunA17Chr6g0452201 | -
malate dehydrogenase | Leave_MAL + Leave_NAD ⇌ Leave_PROTON + Leave_OXALACETIC_ACID + Leave_NADH | H | - | Leave_MtrunA17Chr1g0167651 or Leave_MtrunA17Chr1g0187751 or Leave_MtrunA17Chr1g0197371 or Leave_MtrunA17Chr4g0049321 or Leave_MtrunA17Chr8g0360501 or Leave_MtrunA17Chr5g0400691 or Leave_MtrunA17Chr2R0100000 | -
malate dehydrogenase (oxaloacetate-decarboxylating) | Leave_MAL + Leave_NAD → Leave_CARBON-DIOXIDE + Leave_PYRUVATE + Leave_NADH | H | - | Leave_MtrunA17Chr8g0349861 or Leave_MtrunA17Chr8g0340671 or Leave_MtrunA17Chr2g0331051 or Leave_MtrunA17Chr8g0389961 or Leave_MtrunA17Chr7g0247001 | -
glucose-6-phosphate isomerase | Leave_GLC-6-P ⇌ Leave_FRUCTOSE-6P | H | - | Leave_MtrunA17Chr5g0427231 | -
malate dehydrogenase (oxaloacetate-decarboxylating) | Leave_MAL + Leave_NAD → Leave_CARBON-DIOXIDE + Leave_PYRUVATE + Leave_NADH | M | - | Leave_MtrunA17Chr8g0349861 or Leave_MtrunA17Chr8g0340671 or Leave_MtrunA17Chr2g0331051 or Leave_MtrunA17Chr8g0389961 or Leave_MtrunA17Chr7g0247001 | -
malate dehydrogenase | Leave_NAD + Leave_MAL ⇌ Leave_PROTON + Leave_NADH + Leave_OXALACETIC_ACID | V | - | Leave_MtrunA17Chr1g0167651 or Leave_MtrunA17Chr1g0187751 or Leave_MtrunA17Chr1g0197371 or Leave_MtrunA17Chr2R0100000 | -
malate dehydrogenase | Leave_MAL + Leave_NAD ⇌ Leave_PROTON + Leave_OXALACETIC_ACID + Leave_NADH | compartment X | - | Leave_MtrunA17Chr1g0187751 or Leave_MtrunA17Chr1g0197371 or Leave_MtrunA17Chr4g0049321 or Leave_MtrunA17Chr5g0400691 or Leave_MtrunA17Chr2R0100000 | -
malate dehydrogenase | Root_MAL + Root_NAD ⇌ Root_PROTON + Root_OXALACETIC_ACID + Root_NADH | C | - | Root_MtrunA17Chr1g0167651 or Root_MtrunA17Chr1g0187751 or Root_MtrunA17Chr1g0197371 or Root_MtrunA17Chr2R0100000 or Root_MtrunA17Chr8g0334691 | -
phosphoenolpyruvate carboxykinase (ATP) | Root_ATP + Root_OXALACETIC_ACID → Root_ADP + Root_CARBON-DIOXIDE + Root_PHOSPHO-ENOL-PYRUVATE | C | - | Root_MtrunA17Chr1g0148101 or Root_MtrunA17Chr7g0238121 or Root_MtrunA17Chr3g0141011 or Root_MtrunA17Chr2g0315891 or Root_MtrunA17Chr8g0366821 or Root_MtrunA17Chr4g0041131 or Root_MtrunA17Chr1g0198921 or Root_MtrunA17Chr8g0360571 or Root_MtrunA17Chr0c01g0489521 or Root_MtrunA17Chr2g0325821 or Root_MtrunA17Chr5g0411471 | -
malate dehydrogenase (oxaloacetate-decarboxylating) | Root_MAL + Root_NAD → Root_CARBON-DIOXIDE + Root_PYRUVATE + Root_NADH | C | - | Root_MtrunA17Chr2g0331051 or Root_MtrunA17Chr7g0247001 | -
pyruvate, water dikinase | Root_ATP + Root_WATER + Root_PYRUVATE → Root_Pi + 2 Root_PROTON + Root_AMP + Root_PHOSPHO-ENOL-PYRUVATE | C | - | - | -
glucose-6-phosphate isomerase | Root_GLC-6-P ⇌ Root_FRUCTOSE-6P | C | - | Root_MtrunA17Chr6g0452201 | -
malate dehydrogenase | Root_MAL + Root_NAD ⇌ Root_PROTON + Root_OXALACETIC_ACID + Root_NADH | H | - | Root_MtrunA17Chr1g0167651 or Root_MtrunA17Chr1g0187751 or Root_MtrunA17Chr1g0197371 or Root_MtrunA17Chr4g0049321 or Root_MtrunA17Chr8g0360501 or Root_MtrunA17Chr5g0400691 or Root_MtrunA17Chr2R0100000 | -
malate dehydrogenase (oxaloacetate-decarboxylating) | Root_MAL + Root_NAD → Root_CARBON-DIOXIDE + Root_PYRUVATE + Root_NADH | H | - | Root_MtrunA17Chr8g0349861 or Root_MtrunA17Chr8g0340671 or Root_MtrunA17Chr2g0331051 or Root_MtrunA17Chr8g0389961 or Root_MtrunA17Chr7g0247001 | -
glucose-6-phosphate isomerase | Root_GLC-6-P ⇌ Root_FRUCTOSE-6P | H | - | Root_MtrunA17Chr5g0427231 | -
malate dehydrogenase | Root_MAL + Root_NAD ⇌ Root_PROTON + Root_OXALACETIC_ACID + Root_NADH | M | - | Root_MtrunA17Chr1g0187751 or Root_MtrunA17Chr1g0197371 or Root_MtrunA17Chr8g0360501 or Root_MtrunA17Chr2R0100000 | -
malate dehydrogenase (oxaloacetate-decarboxylating) | Root_MAL + Root_NAD → Root_CARBON-DIOXIDE + Root_PYRUVATE + Root_NADH | M | - | Root_MtrunA17Chr8g0349861 or Root_MtrunA17Chr8g0340671 or Root_MtrunA17Chr2g0331051 or Root_MtrunA17Chr8g0389961 or Root_MtrunA17Chr7g0247001 | -
malate dehydrogenase | Root_NAD + Root_MAL ⇌ Root_PROTON + Root_NADH + Root_OXALACETIC_ACID | V | - | Root_MtrunA17Chr1g0167651 or Root_MtrunA17Chr1g0187751 or Root_MtrunA17Chr1g0197371 or Root_MtrunA17Chr2R0100000 | -
malate dehydrogenase | Root_MAL + Root_NAD ⇌ Root_PROTON + Root_OXALACETIC_ACID + Root_NADH | compartment X | - | Root_MtrunA17Chr1g0187751 or Root_MtrunA17Chr1g0197371 or Root_MtrunA17Chr4g0049321 or Root_MtrunA17Chr5g0400691 or Root_MtrunA17Chr2R0100000 | -
malate dehydrogenase | NoduleI_NAD + NoduleI_MAL ⇌ NoduleI_PROTON + NoduleI_NADH + NoduleI_OXALACETIC_ACID | C | - | NoduleI_MtrunA17Chr1g0167651 or NoduleI_MtrunA17Chr1g0187751 or NoduleI_MtrunA17Chr1g0197371 or NoduleI_MtrunA17Chr2R0100000 or NoduleI_MtrunA17Chr8g0334691 | -
phosphoenolpyruvate carboxykinase (ATP) | NoduleI_ATP + NoduleI_OXALACETIC_ACID → NoduleI_ADP + NoduleI_CARBON-DIOXIDE + NoduleI_PHOSPHO-ENOL-PYRUVATE | C | - | NoduleI_MtrunA17Chr1g0148101 or NoduleI_MtrunA17Chr7g0238121 or NoduleI_MtrunA17Chr3g0141011 or NoduleI_MtrunA17Chr2g0315891 or NoduleI_MtrunA17Chr8g0366821 or NoduleI_MtrunA17Chr4g0041131 or NoduleI_MtrunA17Chr1g0198921 or NoduleI_MtrunA17Chr8g0360571 or NoduleI_MtrunA17Chr0c01g0489521 or NoduleI_MtrunA17Chr2g0325821 or NoduleI_MtrunA17Chr5g0411471 | -
malate dehydrogenase (oxaloacetate-decarboxylating) | NoduleI_NAD + NoduleI_MAL → NoduleI_CARBON-DIOXIDE + NoduleI_NADH + NoduleI_PYRUVATE | C | - | NoduleI_MtrunA17Chr2g0331051 or NoduleI_MtrunA17Chr7g0247001 | -
pyruvate, water dikinase | NoduleI_WATER + NoduleI_ATP + NoduleI_PYRUVATE → 2 NoduleI_PROTON + NoduleI_Pi + NoduleI_AMP + NoduleI_PHOSPHO-ENOL-PYRUVATE | C | - | - | -
glucose-6-phosphate isomerase | NoduleI_GLC-6-P ⇌ NoduleI_FRUCTOSE-6P | C | - | NoduleI_MtrunA17Chr6g0452201 | -
malate dehydrogenase | NoduleI_MAL + NoduleI_NAD ⇌ NoduleI_PROTON + NoduleI_OXALACETIC_ACID + NoduleI_NADH | H | - | NoduleI_MtrunA17Chr1g0167651 or NoduleI_MtrunA17Chr1g0187751 or NoduleI_MtrunA17Chr1g0197371 or NoduleI_MtrunA17Chr4g0049321 or NoduleI_MtrunA17Chr8g0360501 or NoduleI_MtrunA17Chr5g0400691 or NoduleI_MtrunA17Chr2R0100000 | -
malate dehydrogenase (oxaloacetate-decarboxylating) | NoduleI_MAL + NoduleI_NAD → NoduleI_CARBON-DIOXIDE + NoduleI_PYRUVATE + NoduleI_NADH | H | - | NoduleI_MtrunA17Chr8g0349861 or NoduleI_MtrunA17Chr8g0340671 or NoduleI_MtrunA17Chr2g0331051 or NoduleI_MtrunA17Chr8g0389961 or NoduleI_MtrunA17Chr7g0247001 | -
glucose-6-phosphate isomerase | NoduleI_GLC-6-P ⇌ NoduleI_FRUCTOSE-6P | H | - | NoduleI_MtrunA17Chr5g0427231 | -
malate dehydrogenase | NoduleI_MAL + NoduleI_NAD ⇌ NoduleI_PROTON + NoduleI_OXALACETIC_ACID + NoduleI_NADH | M | - | NoduleI_MtrunA17Chr1g0187751 or NoduleI_MtrunA17Chr1g0197371 or NoduleI_MtrunA17Chr8g0360501 or NoduleI_MtrunA17Chr2R0100000 | -
malate dehydrogenase (oxaloacetate-decarboxylating) | NoduleI_MAL + NoduleI_NAD → NoduleI_CARBON-DIOXIDE + NoduleI_PYRUVATE + NoduleI_NADH | M | - | NoduleI_MtrunA17Chr8g0349861 or NoduleI_MtrunA17Chr8g0340671 or NoduleI_MtrunA17Chr2g0331051 or NoduleI_MtrunA17Chr8g0389961 or NoduleI_MtrunA17Chr7g0247001 | -
malate dehydrogenase | NoduleI_NAD + NoduleI_MAL ⇌ NoduleI_PROTON + NoduleI_NADH + NoduleI_OXALACETIC_ACID | V | - | NoduleI_MtrunA17Chr1g0167651 or NoduleI_MtrunA17Chr1g0187751 or NoduleI_MtrunA17Chr1g0197371 or NoduleI_MtrunA17Chr2R0100000 | -
malate dehydrogenase | NoduleI_MAL + NoduleI_NAD ⇌ NoduleI_PROTON + NoduleI_OXALACETIC_ACID + NoduleI_NADH | compartment X | - | NoduleI_MtrunA17Chr1g0187751 or NoduleI_MtrunA17Chr1g0197371 or NoduleI_MtrunA17Chr4g0049321 or NoduleI_MtrunA17Chr5g0400691 or NoduleI_MtrunA17Chr2R0100000 | -
malate dehydrogenase | NoduleIId_NAD + NoduleIId_MAL ⇌ NoduleIId_PROTON + NoduleIId_NADH + NoduleIId_OXALACETIC_ACID | C | - | NoduleIId_MtrunA17Chr1g0167651 or NoduleIId_MtrunA17Chr1g0187751 or NoduleIId_MtrunA17Chr1g0197371 or NoduleIId_MtrunA17Chr2R0100000 or NoduleIId_MtrunA17Chr8g0334691 | -
phosphoenolpyruvate carboxykinase (ATP) | NoduleIId_ATP + NoduleIId_OXALACETIC_ACID → NoduleIId_ADP + NoduleIId_CARBON-DIOXIDE + NoduleIId_PHOSPHO-ENOL-PYRUVATE | C | - | NoduleIId_MtrunA17Chr1g0148101 or NoduleIId_MtrunA17Chr7g0238121 or NoduleIId_MtrunA17Chr3g0141011 or NoduleIId_MtrunA17Chr2g0315891 or NoduleIId_MtrunA17Chr8g0366821 or NoduleIId_MtrunA17Chr4g0041131 or NoduleIId_MtrunA17Chr1g0198921 or NoduleIId_MtrunA17Chr8g0360571 or NoduleIId_MtrunA17Chr0c01g0489521 or NoduleIId_MtrunA17Chr2g0325821 or NoduleIId_MtrunA17Chr5g0411471 | -
malate dehydrogenase (oxaloacetate-decarboxylating) | NoduleIId_NAD + NoduleIId_MAL → NoduleIId_CARBON-DIOXIDE + NoduleIId_NADH + NoduleIId_PYRUVATE | C | - | NoduleIId_MtrunA17Chr2g0331051 or NoduleIId_MtrunA17Chr7g0247001 | -
pyruvate, water dikinase | NoduleIId_WATER + NoduleIId_ATP + NoduleIId_PYRUVATE → 2 NoduleIId_PROTON + NoduleIId_Pi + NoduleIId_AMP + NoduleIId_PHOSPHO-ENOL-PYRUVATE | C | - | - | -
glucose-6-phosphate isomerase | NoduleIId_GLC-6-P ⇌ NoduleIId_FRUCTOSE-6P | C | - | NoduleIId_MtrunA17Chr6g0452201 | -
malate dehydrogenase | NoduleIId_MAL + NoduleIId_NAD ⇌ NoduleIId_PROTON + NoduleIId_OXALACETIC_ACID + NoduleIId_NADH | H | - | NoduleIId_MtrunA17Chr1g0167651 or NoduleIId_MtrunA17Chr1g0187751 or NoduleIId_MtrunA17Chr1g0197371 or NoduleIId_MtrunA17Chr4g0049321 or NoduleIId_MtrunA17Chr8g0360501 or NoduleIId_MtrunA17Chr5g0400691 or NoduleIId_MtrunA17Chr2R0100000 | -
malate dehydrogenase (oxaloacetate-decarboxylating) | NoduleIId_MAL + NoduleIId_NAD → NoduleIId_CARBON-DIOXIDE + NoduleIId_PYRUVATE + NoduleIId_NADH | H | - | NoduleIId_MtrunA17Chr8g0349861 or NoduleIId_MtrunA17Chr8g0340671 or NoduleIId_MtrunA17Chr2g0331051 or NoduleIId_MtrunA17Chr8g0389961 or NoduleIId_MtrunA17Chr7g0247001 | -
glucose-6-phosphate isomerase | NoduleIId_GLC-6-P ⇌ NoduleIId_FRUCTOSE-6P | H | - | NoduleIId_MtrunA17Chr5g0427231 | -
malate dehydrogenase | NoduleIId_MAL + NoduleIId_NAD ⇌ NoduleIId_PROTON + NoduleIId_OXALACETIC_ACID + NoduleIId_NADH | M | - | NoduleIId_MtrunA17Chr1g0187751 or NoduleIId_MtrunA17Chr1g0197371 or NoduleIId_MtrunA17Chr8g0360501 or NoduleIId_MtrunA17Chr2R0100000 | -
malate dehydrogenase (oxaloacetate-decarboxylating) | NoduleIId_MAL + NoduleIId_NAD → NoduleIId_CARBON-DIOXIDE + NoduleIId_PYRUVATE + NoduleIId_NADH | M | - | NoduleIId_MtrunA17Chr8g0349861 or NoduleIId_MtrunA17Chr8g0340671 or NoduleIId_MtrunA17Chr2g0331051 or NoduleIId_MtrunA17Chr8g0389961 or NoduleIId_MtrunA17Chr7g0247001 | -
malate dehydrogenase | NoduleIId_NAD + NoduleIId_MAL ⇌ NoduleIId_PROTON + NoduleIId_NADH + NoduleIId_OXALACETIC_ACID | V | - | NoduleIId_MtrunA17Chr1g0167651 or NoduleIId_MtrunA17Chr1g0187751 or NoduleIId_MtrunA17Chr1g0197371 or NoduleIId_MtrunA17Chr2R0100000 | -
malate dehydrogenase | NoduleIId_MAL + NoduleIId_NAD ⇌ NoduleIId_PROTON + NoduleIId_OXALACETIC_ACID + NoduleIId_NADH | compartment X | - | NoduleIId_MtrunA17Chr1g0187751 or NoduleIId_MtrunA17Chr1g0197371 or NoduleIId_MtrunA17Chr4g0049321 or NoduleIId_MtrunA17Chr5g0400691 or NoduleIId_MtrunA17Chr2R0100000 | -
malate dehydrogenase | NoduleIIp_NAD + NoduleIIp_MAL ⇌ NoduleIIp_PROTON + NoduleIIp_NADH + NoduleIIp_OXALACETIC_ACID | C | - | NoduleIIp_MtrunA17Chr1g0167651 or NoduleIIp_MtrunA17Chr1g0187751 or NoduleIIp_MtrunA17Chr1g0197371 or NoduleIIp_MtrunA17Chr2R0100000 or NoduleIIp_MtrunA17Chr8g0334691 | -
phosphoenolpyruvate carboxykinase (ATP) | NoduleIIp_ATP + NoduleIIp_OXALACETIC_ACID → NoduleIIp_ADP + NoduleIIp_CARBON-DIOXIDE + NoduleIIp_PHOSPHO-ENOL-PYRUVATE | C | - | NoduleIIp_MtrunA17Chr1g0148101 or NoduleIIp_MtrunA17Chr7g0238121 or NoduleIIp_MtrunA17Chr3g0141011 or NoduleIIp_MtrunA17Chr2g0315891 or NoduleIIp_MtrunA17Chr8g0366821 or NoduleIIp_MtrunA17Chr4g0041131 or NoduleIIp_MtrunA17Chr1g0198921 or NoduleIIp_MtrunA17Chr8g0360571 or NoduleIIp_MtrunA17Chr0c01g0489521 or NoduleIIp_MtrunA17Chr2g0325821 or NoduleIIp_MtrunA17Chr5g0411471 | -
malate dehydrogenase (oxaloacetate-decarboxylating) | NoduleIIp_NAD + NoduleIIp_MAL → NoduleIIp_CARBON-DIOXIDE + NoduleIIp_NADH + NoduleIIp_PYRUVATE | C | - | NoduleIIp_MtrunA17Chr2g0331051 or NoduleIIp_MtrunA17Chr7g0247001 | -
pyruvate, water dikinase | NoduleIIp_WATER + NoduleIIp_ATP + NoduleIIp_PYRUVATE → 2 NoduleIIp_PROTON + NoduleIIp_Pi + NoduleIIp_AMP + NoduleIIp_PHOSPHO-ENOL-PYRUVATE | C | - | - | -
glucose-6-phosphate isomerase | NoduleIIp_GLC-6-P ⇌ NoduleIIp_FRUCTOSE-6P | C | - | NoduleIIp_MtrunA17Chr6g0452201 | -
malate dehydrogenase | NoduleIIp_MAL + NoduleIIp_NAD ⇌ NoduleIIp_PROTON + NoduleIIp_OXALACETIC_ACID + NoduleIIp_NADH | H | - | NoduleIIp_MtrunA17Chr1g0167651 or NoduleIIp_MtrunA17Chr1g0187751 or NoduleIIp_MtrunA17Chr1g0197371 or NoduleIIp_MtrunA17Chr4g0049321 or NoduleIIp_MtrunA17Chr8g0360501 or NoduleIIp_MtrunA17Chr5g0400691 or NoduleIIp_MtrunA17Chr2R0100000 | -
malate dehydrogenase (oxaloacetate-decarboxylating) | NoduleIIp_MAL + NoduleIIp_NAD → NoduleIIp_CARBON-DIOXIDE + NoduleIIp_PYRUVATE + NoduleIIp_NADH | H | - | NoduleIIp_MtrunA17Chr8g0349861 or NoduleIIp_MtrunA17Chr8g0340671 or NoduleIIp_MtrunA17Chr2g0331051 or NoduleIIp_MtrunA17Chr8g0389961 or NoduleIIp_MtrunA17Chr7g0247001 | -
glucose-6-phosphate isomerase | NoduleIIp_GLC-6-P ⇌ NoduleIIp_FRUCTOSE-6P | H | - | NoduleIIp_MtrunA17Chr5g0427231 | -
malate dehydrogenase | NoduleIIp_MAL + NoduleIIp_NAD ⇌ NoduleIIp_PROTON + NoduleIIp_OXALACETIC_ACID + NoduleIIp_NADH | M | - | NoduleIIp_MtrunA17Chr1g0187751 or NoduleIIp_MtrunA17Chr1g0197371 or NoduleIIp_MtrunA17Chr8g0360501 or NoduleIIp_MtrunA17Chr2R0100000 | -
malate dehydrogenase (oxaloacetate-decarboxylating) | NoduleIIp_MAL + NoduleIIp_NAD → NoduleIIp_CARBON-DIOXIDE + NoduleIIp_PYRUVATE + NoduleIIp_NADH | M | - | NoduleIIp_MtrunA17Chr8g0349861 or NoduleIIp_MtrunA17Chr8g0340671 or NoduleIIp_MtrunA17Chr2g0331051 or NoduleIIp_MtrunA17Chr8g0389961 or NoduleIIp_MtrunA17Chr7g0247001 | -
malate dehydrogenase | NoduleIIp_NAD + NoduleIIp_MAL ⇌ NoduleIIp_PROTON + NoduleIIp_NADH + NoduleIIp_OXALACETIC_ACID | V | - | NoduleIIp_MtrunA17Chr1g0167651 or NoduleIIp_MtrunA17Chr1g0187751 or NoduleIIp_MtrunA17Chr1g0197371 or NoduleIIp_MtrunA17Chr2R0100000 | -
malate dehydrogenase | NoduleIIp_MAL + NoduleIIp_NAD ⇌ NoduleIIp_PROTON + NoduleIIp_OXALACETIC_ACID + NoduleIIp_NADH | compartment X | - | NoduleIIp_MtrunA17Chr1g0187751 or NoduleIIp_MtrunA17Chr1g0197371 or NoduleIIp_MtrunA17Chr4g0049321 or NoduleIIp_MtrunA17Chr5g0400691 or NoduleIIp_MtrunA17Chr2R0100000 | -
malate dehydrogenase | NoduleIZ_NAD + NoduleIZ_MAL ⇌ NoduleIZ_PROTON + NoduleIZ_NADH + NoduleIZ_OXALACETIC_ACID | C | - | NoduleIZ_MtrunA17Chr1g0167651 or NoduleIZ_MtrunA17Chr1g0187751 or NoduleIZ_MtrunA17Chr1g0197371 or NoduleIZ_MtrunA17Chr2R0100000 or NoduleIZ_MtrunA17Chr8g0334691 | -
phosphoenolpyruvate carboxykinase (ATP) | NoduleIZ_ATP + NoduleIZ_OXALACETIC_ACID → NoduleIZ_ADP + NoduleIZ_CARBON-DIOXIDE + NoduleIZ_PHOSPHO-ENOL-PYRUVATE | C | - | NoduleIZ_MtrunA17Chr1g0148101 or NoduleIZ_MtrunA17Chr7g0238121 or NoduleIZ_MtrunA17Chr3g0141011 or NoduleIZ_MtrunA17Chr2g0315891 or NoduleIZ_MtrunA17Chr8g0366821 or NoduleIZ_MtrunA17Chr4g0041131 or NoduleIZ_MtrunA17Chr1g0198921 or NoduleIZ_MtrunA17Chr8g0360571 or NoduleIZ_MtrunA17Chr0c01g0489521 or NoduleIZ_MtrunA17Chr2g0325821 or NoduleIZ_MtrunA17Chr5g0411471 | -
malate dehydrogenase (oxaloacetate-decarboxylating) | NoduleIZ_NAD + NoduleIZ_MAL → NoduleIZ_CARBON-DIOXIDE + NoduleIZ_NADH + NoduleIZ_PYRUVATE | C | - | NoduleIZ_MtrunA17Chr2g0331051 or NoduleIZ_MtrunA17Chr7g0247001 | -
pyruvate, water dikinase | NoduleIZ_WATER + NoduleIZ_ATP + NoduleIZ_PYRUVATE → 2 NoduleIZ_PROTON + NoduleIZ_Pi + NoduleIZ_AMP + NoduleIZ_PHOSPHO-ENOL-PYRUVATE | C | - | - | -
glucose-6-phosphate isomerase | NoduleIZ_GLC-6-P ⇌ NoduleIZ_FRUCTOSE-6P | C | - | NoduleIZ_MtrunA17Chr6g0452201 | -
malate dehydrogenase | NoduleIZ_MAL + NoduleIZ_NAD ⇌ NoduleIZ_PROTON + NoduleIZ_OXALACETIC_ACID + NoduleIZ_NADH | H | - | NoduleIZ_MtrunA17Chr1g0167651 or NoduleIZ_MtrunA17Chr1g0187751 or NoduleIZ_MtrunA17Chr1g0197371 or NoduleIZ_MtrunA17Chr4g0049321 or NoduleIZ_MtrunA17Chr8g0360501 or NoduleIZ_MtrunA17Chr5g0400691 or NoduleIZ_MtrunA17Chr2R0100000 | -
malate dehydrogenase (oxaloacetate-decarboxylating) | NoduleIZ_MAL + NoduleIZ_NAD → NoduleIZ_CARBON-DIOXIDE + NoduleIZ_PYRUVATE + NoduleIZ_NADH | H | - | NoduleIZ_MtrunA17Chr8g0349861 or NoduleIZ_MtrunA17Chr8g0340671 or NoduleIZ_MtrunA17Chr2g0331051 or NoduleIZ_MtrunA17Chr8g0389961 or NoduleIZ_MtrunA17Chr7g0247001 | -
glucose-6-phosphate isomerase | NoduleIZ_GLC-6-P ⇌ NoduleIZ_FRUCTOSE-6P | H | - | NoduleIZ_MtrunA17Chr5g0427231 | -
malate dehydrogenase | NoduleIZ_MAL + NoduleIZ_NAD ⇌ NoduleIZ_PROTON + NoduleIZ_OXALACETIC_ACID + NoduleIZ_NADH | M | - | NoduleIZ_MtrunA17Chr1g0187751 or NoduleIZ_MtrunA17Chr1g0197371 or NoduleIZ_MtrunA17Chr8g0360501 or NoduleIZ_MtrunA17Chr2R0100000 | -
malate dehydrogenase (oxaloacetate-decarboxylating) | NoduleIZ_MAL + NoduleIZ_NAD → NoduleIZ_CARBON-DIOXIDE + NoduleIZ_PYRUVATE + NoduleIZ_NADH | M | - | NoduleIZ_MtrunA17Chr8g0349861 or NoduleIZ_MtrunA17Chr8g0340671 or NoduleIZ_MtrunA17Chr2g0331051 or NoduleIZ_MtrunA17Chr8g0389961 or NoduleIZ_MtrunA17Chr7g0247001 | -
malate dehydrogenase | NoduleIZ_NAD + NoduleIZ_MAL ⇌ NoduleIZ_PROTON + NoduleIZ_NADH + NoduleIZ_OXALACETIC_ACID | V | - | NoduleIZ_MtrunA17Chr1g0167651 or NoduleIZ_MtrunA17Chr1g0187751 or NoduleIZ_MtrunA17Chr1g0197371 or NoduleIZ_MtrunA17Chr2R0100000 | -
malate dehydrogenase | NoduleIZ_MAL + NoduleIZ_NAD ⇌ NoduleIZ_PROTON + NoduleIZ_OXALACETIC_ACID + NoduleIZ_NADH | compartment X | - | NoduleIZ_MtrunA17Chr1g0187751 or NoduleIZ_MtrunA17Chr1g0197371 or NoduleIZ_MtrunA17Chr4g0049321 or NoduleIZ_MtrunA17Chr5g0400691 or NoduleIZ_MtrunA17Chr2R0100000 | -
malate dehydrogenase | NoduleIII_NAD + NoduleIII_MAL ⇌ NoduleIII_PROTON + NoduleIII_NADH + NoduleIII_OXALACETIC_ACID | C | - | NoduleIII_MtrunA17Chr1g0167651 or NoduleIII_MtrunA17Chr1g0187751 or NoduleIII_MtrunA17Chr1g0197371 or NoduleIII_MtrunA17Chr2R0100000 or NoduleIII_MtrunA17Chr8g0334691 | -
phosphoenolpyruvate carboxykinase (ATP) | NoduleIII_ATP + NoduleIII_OXALACETIC_ACID → NoduleIII_ADP + NoduleIII_CARBON-DIOXIDE + NoduleIII_PHOSPHO-ENOL-PYRUVATE | C | - | NoduleIII_MtrunA17Chr1g0148101 or NoduleIII_MtrunA17Chr7g0238121 or NoduleIII_MtrunA17Chr3g0141011 or NoduleIII_MtrunA17Chr2g0315891 or NoduleIII_MtrunA17Chr8g0366821 or NoduleIII_MtrunA17Chr4g0041131 or NoduleIII_MtrunA17Chr1g0198921 or NoduleIII_MtrunA17Chr8g0360571 or NoduleIII_MtrunA17Chr0c01g0489521 or NoduleIII_MtrunA17Chr2g0325821 or NoduleIII_MtrunA17Chr5g0411471 | -
malate dehydrogenase (oxaloacetate-decarboxylating) | NoduleIII_NAD + NoduleIII_MAL → NoduleIII_CARBON-DIOXIDE + NoduleIII_NADH + NoduleIII_PYRUVATE | C | - | NoduleIII_MtrunA17Chr2g0331051 or NoduleIII_MtrunA17Chr7g0247001 | -
pyruvate, water dikinase | NoduleIII_WATER + NoduleIII_ATP + NoduleIII_PYRUVATE → 2 NoduleIII_PROTON + NoduleIII_Pi + NoduleIII_AMP + NoduleIII_PHOSPHO-ENOL-PYRUVATE | C | - | - | -
glucose-6-phosphate isomerase | NoduleIII_GLC-6-P ⇌ NoduleIII_FRUCTOSE-6P | C | - | NoduleIII_MtrunA17Chr6g0452201 | -
malate dehydrogenase | NoduleIII_MAL + NoduleIII_NAD ⇌ NoduleIII_PROTON + NoduleIII_OXALACETIC_ACID + NoduleIII_NADH | H | - | NoduleIII_MtrunA17Chr1g0167651 or NoduleIII_MtrunA17Chr1g0187751 or NoduleIII_MtrunA17Chr1g0197371 or NoduleIII_MtrunA17Chr4g0049321 or NoduleIII_MtrunA17Chr8g0360501 or NoduleIII_MtrunA17Chr5g0400691 or NoduleIII_MtrunA17Chr2R0100000 | -
malate dehydrogenase (oxaloacetate-decarboxylating) | NoduleIII_MAL + NoduleIII_NAD → NoduleIII_CARBON-DIOXIDE + NoduleIII_PYRUVATE + NoduleIII_NADH | H | - | NoduleIII_MtrunA17Chr8g0349861 or NoduleIII_MtrunA17Chr8g0340671 or NoduleIII_MtrunA17Chr2g0331051 or NoduleIII_MtrunA17Chr8g0389961 or NoduleIII_MtrunA17Chr7g0247001 | -
glucose-6-phosphate isomerase | NoduleIII_GLC-6-P ⇌ NoduleIII_FRUCTOSE-6P | H | - | NoduleIII_MtrunA17Chr5g0427231 | -
malate dehydrogenase | NoduleIII_MAL + NoduleIII_NAD ⇌ NoduleIII_PROTON + NoduleIII_OXALACETIC_ACID + NoduleIII_NADH | M | - | NoduleIII_MtrunA17Chr1g0187751 or NoduleIII_MtrunA17Chr1g0197371 or NoduleIII_MtrunA17Chr8g0360501 or NoduleIII_MtrunA17Chr2R0100000 | -
malate dehydrogenase (oxaloacetate-decarboxylating) | NoduleIII_MAL + NoduleIII_NAD → NoduleIII_CARBON-DIOXIDE + NoduleIII_PYRUVATE + NoduleIII_NADH | M | - | NoduleIII_MtrunA17Chr8g0349861 or NoduleIII_MtrunA17Chr8g0340671 or NoduleIII_MtrunA17Chr2g0331051 or NoduleIII_MtrunA17Chr8g0389961 or NoduleIII_MtrunA17Chr7g0247001 | -
malate dehydrogenase | NoduleIII_NAD + NoduleIII_MAL ⇌ NoduleIII_PROTON + NoduleIII_NADH + NoduleIII_OXALACETIC_ACID | V | - | NoduleIII_MtrunA17Chr1g0167651 or NoduleIII_MtrunA17Chr1g0187751 or NoduleIII_MtrunA17Chr1g0197371 or NoduleIII_MtrunA17Chr2R0100000 | -
malate dehydrogenase | NoduleIII_MAL + NoduleIII_NAD ⇌ NoduleIII_PROTON + NoduleIII_OXALACETIC_ACID + NoduleIII_NADH | compartment X | - | NoduleIII_MtrunA17Chr1g0187751 or NoduleIII_MtrunA17Chr1g0197371 or NoduleIII_MtrunA17Chr4g0049321 or NoduleIII_MtrunA17Chr5g0400691 or NoduleIII_MtrunA17Chr2R0100000 | -

Genes: Leave_MtrunA17Chr1g0167651, Leave_MtrunA17Chr1g0187751, Leave_MtrunA17Chr1g0197371, Leave_MtrunA17Chr2R0100000, Leave_MtrunA17Chr8g0334691, Leave_MtrunA17Chr2g0331051, Leave_MtrunA17Chr7g0247001, Leave_MtrunA17Chr1g0148101, Leave_MtrunA17Chr7g0238121, Leave_MtrunA17Chr3g0141011, Leave_MtrunA17Chr2g0315891, Leave_MtrunA17Chr8g0366821, Leave_MtrunA17Chr4g0041131, Leave_MtrunA17Chr1g0198921, Leave_MtrunA17Chr8g0360571, Leave_MtrunA17Chr0c01g0489521, Leave_MtrunA17Chr2g0325821, Leave_MtrunA17Chr5g0411471, Leave_MtrunA17Chr6g0452201, Leave_MtrunA17Chr4g0049321, Leave_MtrunA17Chr8g0360501, Leave_MtrunA17Chr5g0400691, Leave_MtrunA17Chr8g0349861, Leave_MtrunA17Chr8g0340671, Leave_MtrunA17Chr8g0389961, Leave_MtrunA17Chr5g0427231, Root_MtrunA17Chr1g0167651, Root_MtrunA17Chr1g0187751, Root_MtrunA17Chr1g0197371, Root_MtrunA17Chr2R0100000, Root_MtrunA17Chr8g0334691, Root_MtrunA17Chr2g0331051, Root_MtrunA17Chr7g0247001, Root_MtrunA17Chr1g0148101, Root_MtrunA17Chr7g0238121, Root_MtrunA17Chr3g0141011, Root_MtrunA17Chr2g0315891, Root_MtrunA17Chr8g0366821, Root_MtrunA17Chr4g0041131, Root_MtrunA17Chr1g0198921, Root_MtrunA17Chr8g0360571, Root_MtrunA17Chr0c01g0489521, Root_MtrunA17Chr2g0325821, Root_MtrunA17Chr5g0411471, Root_MtrunA17Chr6g0452201, Root_MtrunA17Chr4g0049321, Root_MtrunA17Chr8g0360501, Root_MtrunA17Chr5g0400691, Root_MtrunA17Chr8g0349861, Root_MtrunA17Chr8g0340671, Root_MtrunA17Chr8g0389961, Root_MtrunA17Chr5g0427231, NoduleI_MtrunA17Chr1g0167651, NoduleI_MtrunA17Chr1g0187751, NoduleI_MtrunA17Chr1g0197371, NoduleI_MtrunA17Chr2R0100000, NoduleI_MtrunA17Chr8g0334691, NoduleI_MtrunA17Chr2g0331051, NoduleI_MtrunA17Chr7g0247001, NoduleI_MtrunA17Chr1g0148101, NoduleI_MtrunA17Chr7g0238121, NoduleI_MtrunA17Chr3g0141011, NoduleI_MtrunA17Chr2g0315891, NoduleI_MtrunA17Chr8g0366821, NoduleI_MtrunA17Chr4g0041131, NoduleI_MtrunA17Chr1g0198921, NoduleI_MtrunA17Chr8g0360571, NoduleI_MtrunA17Chr0c01g0489521, NoduleI_MtrunA17Chr2g0325821, NoduleI_MtrunA17Chr5g0411471, NoduleI_MtrunA17Chr6g0452201, NoduleI_MtrunA17Chr4g0049321, NoduleI_MtrunA17Chr8g0360501, NoduleI_MtrunA17Chr5g0400691, NoduleI_MtrunA17Chr8g0349861, NoduleI_MtrunA17Chr8g0340671, NoduleI_MtrunA17Chr8g0389961, NoduleI_MtrunA17Chr5g0427231, NoduleIId_MtrunA17Chr1g0167651, NoduleIId_MtrunA17Chr1g0187751, NoduleIId_MtrunA17Chr1g0197371, NoduleIId_MtrunA17Chr2R0100000, NoduleIId_MtrunA17Chr8g0334691, NoduleIId_MtrunA17Chr2g0331051, NoduleIId_MtrunA17Chr7g0247001, NoduleIId_MtrunA17Chr1g0148101, NoduleIId_MtrunA17Chr7g0238121, NoduleIId_MtrunA17Chr3g0141011, NoduleIId_MtrunA17Chr2g0315891, NoduleIId_MtrunA17Chr8g0366821, NoduleIId_MtrunA17Chr4g0041131, NoduleIId_MtrunA17Chr1g0198921, NoduleIId_MtrunA17Chr8g0360571, NoduleIId_MtrunA17Chr0c01g0489521, NoduleIId_MtrunA17Chr2g0325821, NoduleIId_MtrunA17Chr5g0411471, NoduleIId_MtrunA17Chr6g0452201, NoduleIId_MtrunA17Chr4g0049321, NoduleIId_MtrunA17Chr8g0360501, NoduleIId_MtrunA17Chr5g0400691, NoduleIId_MtrunA17Chr8g0349861, NoduleIId_MtrunA17Chr8g0340671, NoduleIId_MtrunA17Chr8g0389961, NoduleIId_MtrunA17Chr5g0427231, NoduleIIp_MtrunA17Chr1g0167651, NoduleIIp_MtrunA17Chr1g0187751, NoduleIIp_MtrunA17Chr1g0197371, NoduleIIp_MtrunA17Chr2R0100000, NoduleIIp_MtrunA17Chr8g0334691, NoduleIIp_MtrunA17Chr2g0331051, NoduleIIp_MtrunA17Chr7g0247001, NoduleIIp_MtrunA17Chr1g0148101, NoduleIIp_MtrunA17Chr7g0238121, NoduleIIp_MtrunA17Chr3g0141011, NoduleIIp_MtrunA17Chr2g0315891, NoduleIIp_MtrunA17Chr8g0366821, NoduleIIp_MtrunA17Chr4g0041131, NoduleIIp_MtrunA17Chr1g0198921, NoduleIIp_MtrunA17Chr8g0360571, NoduleIIp_MtrunA17Chr0c01g0489521, NoduleIIp_MtrunA17Chr2g0325821, NoduleIIp_MtrunA17Chr5g0411471, NoduleIIp_MtrunA17Chr6g0452201, NoduleIIp_MtrunA17Chr4g0049321, NoduleIIp_MtrunA17Chr8g0360501, NoduleIIp_MtrunA17Chr5g0400691, NoduleIIp_MtrunA17Chr8g0349861, NoduleIIp_MtrunA17Chr8g0340671, NoduleIIp_MtrunA17Chr8g0389961, NoduleIIp_MtrunA17Chr5g0427231, NoduleIZ_MtrunA17Chr1g0167651, NoduleIZ_MtrunA17Chr1g0187751, NoduleIZ_MtrunA17Chr1g0197371, NoduleIZ_MtrunA17Chr2R0100000, NoduleIZ_MtrunA17Chr8g0334691, NoduleIZ_MtrunA17Chr2g0331051, NoduleIZ_MtrunA17Chr7g0247001, NoduleIZ_MtrunA17Chr1g0148101, NoduleIZ_MtrunA17Chr7g0238121, NoduleIZ_MtrunA17Chr3g0141011, NoduleIZ_MtrunA17Chr2g0315891, NoduleIZ_MtrunA17Chr8g0366821, NoduleIZ_MtrunA17Chr4g0041131, NoduleIZ_MtrunA17Chr1g0198921, NoduleIZ_MtrunA17Chr8g0360571, NoduleIZ_MtrunA17Chr0c01g0489521, NoduleIZ_MtrunA17Chr2g0325821, NoduleIZ_MtrunA17Chr5g0411471, NoduleIZ_MtrunA17Chr6g0452201, NoduleIZ_MtrunA17Chr4g0049321, NoduleIZ_MtrunA17Chr8g0360501, NoduleIZ_MtrunA17Chr5g0400691, NoduleIZ_MtrunA17Chr8g0349861, NoduleIZ_MtrunA17Chr8g0340671, NoduleIZ_MtrunA17Chr8g0389961, NoduleIZ_MtrunA17Chr5g0427231, NoduleIII_MtrunA17Chr1g0167651, NoduleIII_MtrunA17Chr1g0187751, NoduleIII_MtrunA17Chr1g0197371, NoduleIII_MtrunA17Chr2R0100000, NoduleIII_MtrunA17Chr8g0334691, NoduleIII_MtrunA17Chr2g0331051, NoduleIII_MtrunA17Chr7g0247001, NoduleIII_MtrunA17Chr1g0148101, NoduleIII_MtrunA17Chr7g0238121, NoduleIII_MtrunA17Chr3g0141011, NoduleIII_MtrunA17Chr2g0315891, NoduleIII_MtrunA17Chr8g0366821, NoduleIII_MtrunA17Chr4g0041131, NoduleIII_MtrunA17Chr1g0198921, NoduleIII_MtrunA17Chr8g0360571, NoduleIII_MtrunA17Chr0c01g0489521, NoduleIII_MtrunA17Chr2g0325821, NoduleIII_MtrunA17Chr5g0411471, NoduleIII_MtrunA17Chr6g0452201, NoduleIII_MtrunA17Chr4g0049321, NoduleIII_MtrunA17Chr8g0360501, NoduleIII_MtrunA17Chr5g0400691, NoduleIII_MtrunA17Chr8g0349861, NoduleIII_MtrunA17Chr8g0340671, NoduleIII_MtrunA17Chr8g0389961, NoduleIII_MtrunA17Chr5g0427231